A KEGG organism pathway
Organism: Streptococcus equi subsp. equi 4047 (Prokaryotes > Bacteria > Bacilli > Streptococcus)
The steps and any description are KEGG's general ones. This genome's genes are matched to them by orthology.

Reactions
* L-Aspartate => L-Asparagine. ATP + L-Aspartate + Ammonia <=> AMP + Diphosphate + L-Asparagine (R00483, EC 6.3.1.1). Catalysed by aspartate--ammonia ligase: SEQ_0603.
* L-Asparagine => L-Aspartate. L-Asparagine + H2O <=> L-Aspartate + Ammonia (R00485, EC 3.5.1.1). Catalysed by L-asparaginase: SEQ_0455.
* Glycine <=> L-Serine. 5,10-Methylenetetrahydrofolate + Glycine + H2O <=> Tetrahydrofolate + L-Serine (R00945, EC 2.1.2.1). Catalysed by glycine hydroxymethyltransferase: SEQ_1165.

The pathway described above: Cyanoamino acid metabolism - Streptococcus equi subsp. equi 4047
KEGG pathway seu00460
Class: Metabolism > Metabolism of other amino acids
